Microbacterium_sp__Leaf320_SEED_model (roschlec/phdproject): Anthocyanin biosynthesis
Organism: Microbacterium sp. Leaf320
6 reactions and 1 gene.
The model file names no subsystems; reactions are grouped by the subsystem or pathway that their identifiers have in BiGG, VMH, KEGG or MetaCyc, so a group may be only a fragment of its pathway.

1. hydroxycinnamoyl CoA anthocyanidin 3 5 diglucoside 5 O glucoside 6 O hydroxycinnamoyltransferase (rxn07670_c0), EC 2.3.1.153
   4-Coumaroyl-CoA + Pelargonin ⇌ CoA + Pelargonidin 3-O-beta-D-glucoside 5-O-(6-coumaroyl-beta-D-glucoside)  (cytosol_0)
   Genes: fig|1736334.4.peg.2123

2. hydroxycinnamoyl CoA anthocyanidin 3 5 diglucoside 5 O glucoside 6 O hydroxycinnamoyltransferase (rxn07721_c0), EC 2.3.1.153
   Caffeoyl-CoA + Cyanin ⇌ CoA + Cyanidin 3-glucoside 5-caffeoylglucoside  (cytosol_0)
   Genes: fig|1736334.4.peg.2123

3. hydroxycinnamoyl CoA anthocyanidin 3 5 diglucoside 5 O glucoside 6 O hydroxycinnamoyltransferase (rxn07734_c0), EC 2.3.1.153
   Caffeoyl-CoA + Delphin ⇌ CoA + Delphinidin 3-glucoside 5-caffoyl-glucoside  (cytosol_0)
   Genes: fig|1736334.4.peg.2123

4. hydroxycinnamoyl CoA anthocyanidin 3 5 diglucoside 5 O glucoside 6 O hydroxycinnamoyltransferase (rxn07673_c0), EC 2.3.1.153
   4-Coumaroyl-CoA + Delphin ⇌ CoA + Delphinidin 3-O-beta-D-glucoside 5-O-(6-coumaroyl-beta-D-glucoside)  (cytosol_0)
   Genes: fig|1736334.4.peg.2123

5. hydroxycinnamoyl CoA anthocyanidin 3 5 diglucoside 5 O glucoside 6 O hydroxycinnamoyltransferase (rxn07720_c0), EC 2.3.1.153
   Caffeoyl-CoA + Pelargonin ⇌ CoA + Pelargonidin 3-glucoside 5-caffeoylglucoside  (cytosol_0)
   Genes: fig|1736334.4.peg.2123

6. hydroxycinnamoyl CoA anthocyanidin 3 5 diglucoside 5 O glucoside 6 O hydroxycinnamoyltransferase (rxn07672_c0), EC 2.3.1.153
   4-Coumaroyl-CoA + Cyanin ⇌ CoA + Cyanidin 3-O-beta-D-glucoside 5-O-(6-coumaroyl-beta-D-glucoside)  (cytosol_0)
   Genes: fig|1736334.4.peg.2123